# Cardiolipin Biosynthesis CL(i-13:0/i-16:0/a-15:0/18:2(9Z,11Z))[rac] (SMP0516023, PW543472)

Organism: Mus musculus
Category: Metabolite Pathway / Metabolic
Propagated by homology from PW459814

## Description
Cardiolipin (CL) is an important component of the inner mitochondrial membrane where it constitutes about 20% of the total lipid composition. It is essential for the optimal function of numerous enzymes that are involved in mitochondrial energy metabolism (Wikipedia). Cardiolipin biosynthesis occurs mainly in the mitochondria, but there also exists an alternative synthesis route for CDP-diacylglycerol that takes place in the endoplasmic reticulum. This second route may supplement this pathway. All membrane-localized enzymes are coloured dark green in the image. First, dihydroxyacetone phosphate (or glycerone phosphate) from glycolysis is used by the cytosolic enzyme glycerol-3-phosphate dehydrogenase [NAD(+)] to synthesize sn-glycerol 3-phosphate. Second, the mitochondrial outer membrane enzyme glycerol-3-phosphate acyltransferase esterifies an acyl-group to the sn-1 position of sn-glycerol 3-phosphate to form 1-acyl-sn-glycerol 3-phosphate (lysophosphatidic acid or LPA). Third, the enzyme 1-acyl-sn-glycerol-3-phosphate acyltransferase converts LPA into phosphatidic acid (PA or 1,2-diacyl-sn-glycerol 3-phosphate) by esterifying an acyl-group to the sn-2 position of the glycerol backbone. PA is then transferred to the inner mitochondrial membrane to continue cardiolipin synthesis. Fourth, magnesium-dependent phosphatidate cytidylyltransferase catalyzes the conversion of PA into CDP-diacylglycerol. Fifth, CDP-diacylglycerol--glycerol-3-phosphate 3-phosphatidyltransferase synthesizes phosphatidylglycerophosphate (PGP). Sixth, phosphatidylglycerophosphatase and protein-tyrosine phosphatase dephosphorylates PGP to form phosphatidylglycerol (PG). Last, cardiolipin synthase catalyzes the synthesis of cardiolipin by transferring a phosphatidyl group from a second CDP-diacylglycerol to PG. It requires a divalent metal cation cofactor.

## Reactions among these elements
1. Dihydroxyacetone phosphate + NADH => Glycerol 3-phosphate + NAD; catalyst: Glycerol-3-phosphate dehydrogenase [NAD(+)], cytoplasmic (Gpd1)
2. Isotridecanoyl-CoA + Glycerol 3-phosphate => Coenzyme A + LysoPA(i-13:0/0:0); catalyst: Glycerol-3-phosphate acyltransferase
3. LysoPA(i-13:0/0:0) + Isohexadecanoyl-CoA => PA(i-13:0/i-16:0) + Coenzyme A; catalyst: 1-Acyl-sn-glycerol-3-phosphate acyltransferase epsilon
4. Cytidine triphosphate + PA(i-13:0/i-16:0) => Pyrophosphate + CDP-DG(i-13:0/i-16:0); catalyst: Phosphatidate cytidylyltransferase 2
5. CDP-DG(i-13:0/i-16:0) + Glycerol 3-phosphate => PGP(i-13:0/i-16:0) + Cytidine monophosphate; catalyst: CDP-diacylglycerol--glycerol-3-phosphate 3-phosphatidyltransferase, mitochondrial

## Proteins
Glycerol-3-phosphate dehydrogenase [NAD(+)], cytoplasmic (Gpd1, P13707); Glycerol-3-phosphate dehydrogenase [NAD(+)], cytoplasmic (Gpd1, Q5DTS5); 1-Acyl-sn-glycerol-3-phosphate acyltransferase epsilon (Agpat5, Q9D1E8); 1-acyl-sn-glycerol-3-phosphate acyltransferase epsilon (Agpat5, Q8CGN6); Phosphatidate cytidylyltransferase 2 (Cds2, Q99L43); Phosphatidate cytidylyltransferase 2 (Cds2, Q6NSU1); CDP-diacylglycerol--glycerol-3-phosphate 3-phosphatidyltransferase, mitochondrial (Pgs1, Q8BHF7); CDP-diacylglycerol--glycerol-3-phosphate 3-phosphatidyltransferase, mitochondrial (Pgs1, Q8R4R7); Phosphatidylglycerophosphatase and protein-tyrosine phosphatase 1 (Ptpmt1, Q66GT5); Phosphatidylglycerophosphatase and protein-tyrosine phosphatase 1 (Ptpmt1, Q9D622); Glycerol-3-phosphate acyltransferase; Cardiolipin synthase

## Genes in the diagram
Gpam, Crls1

## Metabolites
CDP-DG(a-15:0/18:2(9Z,11Z)); CDP-DG(i-13:0/i-16:0); Coenzyme A; Cytidine monophosphate; Cytidine triphosphate; Dihydroxyacetone phosphate; Glycerol 3-phosphate; Hydrogen Ion; Isohexadecanoyl-CoA; Isotridecanoyl-CoA; LysoPA(i-13:0/0:0); NAD; NADH; PA(i-13:0/i-16:0); PG(16:0/16:0); PGP(i-13:0/i-16:0); Phosphate; Pyrophosphate; Water

## References
PMID 3027100, PMID 3755721, PMID 3015943, PMID 1721057, PMID 16682971, PMID 16141072